Citrate cycle (TCA cycle) in Pseudomonas aeruginosa
Subsystem of Pseudomonas_aeruginosa_W25637_SEED_model (liaochen1988/Source_code_for_Pseudomonas_Metabolomics_Paper), a genome-scale metabolic model of Pseudomonas aeruginosa. It holds 10 reactions and 14 genes.
The model file names no subsystems; reactions are grouped by the subsystem or pathway that their identifiers have in BiGG, VMH, KEGG or MetaCyc, so a group may be only a fragment of its pathway.

- ATP + CoA + Succinate ⇌ ADP + Phosphate + Succinyl-CoA in the cytosol_0. Succinate:CoA ligase (ADP-forming) (EC 6.2.1.5), encoded by fig|287.6634.peg.4196 and fig|287.6634.peg.4195.
- Succinyl-CoA + Dihydrolipoamide ⇌ CoA + S-Succinyldihydrolipoamide in the cytosol_0. succinyl-CoA:enzyme N6-(dihydrolipoyl)lysine S-succinyltransferase (EC 2.3.1.61), encoded by fig|287.6634.peg.4193.
- Lipoamide + 3-Carboxy-1-hydroxypropyl-ThPP ⇌ TPP + S-Succinyldihydrolipoamide in the cytosol_0. 3-Carboxy-1-hydroxypropyl-ThPP:lipoamde (EC 1.2.4.2), encoded by fig|287.6634.peg.4192 or fig|287.6634.peg.6726.
- 2-Oxoglutarate + TPP + H+ → CO2 + 3-Carboxy-1-hydroxypropyl-ThPP in the cytosol_0. 2-Oxoglutarate:Thiamin diphosphate 2-oxidoreductase(decarboxylating (EC 1.2.4.2), encoded by fig|287.6634.peg.4192 or fig|287.6634.peg.6726.
- L-Malate ⇌ H2O + Fumarate in the cytosol_0. S malate hydro lyase fumarate forming (EC 4.2.1.2), encoded by fig|287.6634.peg.3059 or (fig|287.6634.peg.3434 or fig|287.6634.peg.2919).
- NADP + Isocitrate ⇌ NADPH + H+ + Oxalosuccinate in the cytosol_0. Isocitrate:NADP+ oxidoreductase (decarboxylating) (EC 1.1.1.42), encoded by fig|287.6634.peg.2693 or fig|287.6634.peg.2692.
- H+ + Oxalosuccinate → CO2 + 2-Oxoglutarate in the cytosol_0. oxalosuccinate carboxy lyase 2 oxoglutarate forming (EC 1.1.1.42, 4.1.1.-), encoded by fig|287.6634.peg.2692 or fig|287.6634.peg.2693.
- Isocitrate ⇌ H2O + cis-Aconitate in the cytosol_0. isocitrate hydro lyase cis aconitate forming (EC 4.2.1.3), encoded by fig|287.6634.peg.4403 or ((fig|287.6634.peg.4403 or fig|287.6634.peg.4165) and fig|287.6634.peg.4165).
- Citrate ⇌ H2O + cis-Aconitate in the cytosol_0. citrate hydro lyase cis aconitate forming (EC 4.2.1.3, 4.2.1.4), encoded by fig|287.6634.peg.4403 or (fig|287.6634.peg.4165 and (fig|287.6634.peg.4403 or fig|287.6634.peg.4165)).
- H2O + Acetyl-CoA + Oxaloacetate → CoA + H+ + Citrate in the cytosol_0. acetyl CoA oxaloacetate C acetyltransferase thioester hydrolysing (EC 2.3.3.1, 2.3.3.16, 2.3.3.3), encoded by fig|287.6634.peg.4187 or fig|287.6634.peg.1311.

Genes: fig|287.6634.peg.2692, fig|287.6634.peg.2693, fig|287.6634.peg.4192, fig|287.6634.peg.6726, fig|287.6634.peg.4193, fig|287.6634.peg.4196, fig|287.6634.peg.4195, fig|287.6634.peg.3059, fig|287.6634.peg.3434, fig|287.6634.peg.2919, fig|287.6634.peg.4403, fig|287.6634.peg.4165, fig|287.6634.peg.4187, fig|287.6634.peg.1311